KBase model GCF_000264455.2: Synthesis and degradation of ketone bodies
Organism: Tistrella mobilis KA081020-065
4 reactions and 11 genes.
The model file names no subsystems; reactions are grouped by the subsystem or pathway that their identifiers have in BiGG, VMH, KEGG or MetaCyc, so a group may be only a fragment of its pathway.

1. (R)-3-Hydroxybutanoate:NAD+ oxidoreductase (rxn00992_c0), EC 1.1.1.30
   NAD + (R)-3-Hydroxybutanoate ⇌ NADH + H+ + Acetoacetate  (cytosol)
   Genes: TMO_RS04325

2. succinyl-CoA:acetoacetate CoA-transferase (rxn00290_c0), EC 2.8.3.5
   Succinyl-CoA + Acetoacetate ⇌ Succinate + Acetoacetyl-CoA  (cytosol)
   Genes: TMO_RS15915 or TMO_RS15920

3. acetyl-CoA:acetoacetyl-CoA C-acetyltransferase (thioester-hydrolysing, carboxymethyl-forming) (rxn01454_c0), EC 2.3.3.10, 4.1.3.5
   H2O + Acetyl-CoA + Acetoacetyl-CoA → CoA + H+ + HMG-CoA  (cytosol)
   Genes: TMO_RS20415

4. (S)-3-hydroxy-3-methylglutaryl-CoA acetoacetate-lyase (acetyl-CoA-forming) (rxn00991_c0), EC 4.1.3.4
   HMG-CoA ⇌ Acetyl-CoA + Acetoacetate  (cytosol)
   Genes: TMO_RS16135 and TMO_RS18705 and TMO_RS12955 and TMO_RS22695 and TMO_RS20285 and TMO_RS19310 and TMO_RS16130